One subsystem of B_bin.2 (SizheQiu/OralMicroIX), a genome-scale metabolic model of an organism or community that the file does not name: 5 reactions and 4 genes.
The model file names no subsystems; reactions are grouped by the subsystem or pathway that their identifiers have in BiGG, VMH, KEGG or MetaCyc, so a group may be only a fragment of its pathway.

1. IBHH
   2 methylbutyraldehyde + Nicotinamide adenine dinucleotide - reduced ⇌ H+ + Isobutanol + Nicotinamide adenine dinucleotide  (cytosol)
   Genes: k141_3706240_length_15513_cov_9_0000_15

2. Isovaleryl CoA synthetase
   3-Methylbutanoic acid + ATP + Coenzyme A → AMP + Isovaleryl-CoA + Diphosphate  (cytosol)

3. Leucine transaminase, EC 2.6.1.42, 2.6.1.6, 2.6.1.67
   2-Oxoglutarate + L-Leucine ⇌ 4-Methyl-2-oxopentanoate + L-Glutamate  (cytosol)

4. MB2CFO
   Flavin adenine dinucleotide oxidized + 2-methylbutanoyl-CoA → Trans-2-Methylbut-2-enoyl-CoA + Flavin adenine dinucleotide reduced + 4 H+  (cytosol)
   Genes: k141_757516_length_14569_cov_8_0000_10 or k141_961483_length_12594_cov_8_0000_8

5. Valine-pyruvate aminotransferase, EC 2.6.1.66
   3-Methyl-2-oxobutanoate + L-Alanine ⇌ Pyruvate + L-Valine  (cytosol)
   Genes: k141_2339587_length_24079_cov_9_9917_10

Genes: k141_3706240_length_15513_cov_9_0000_15, k141_757516_length_14569_cov_8_0000_10, k141_961483_length_12594_cov_8_0000_8, k141_2339587_length_24079_cov_9_9917_10

Subsystem: Valine, leucine, and isoleucine metabolism